Reactions with no subsystem in Bacteroides ovatus (part 1 of 2)
Subsystem of Bacteroides_ovatus (ChildrenGutMicrobialGEMs), a genome-scale metabolic model of Bacteroides ovatus. It holds 408 reactions.

1. aminopeptidase (rxn12636)
   H+ + H2O + met-L-ala-L ⇌ L-Methionine + L-Alanine  (cyrosol)

2. aminopeptidase (rxn12644)
   H2O + ala-L-Thr-L ⇌ L-Threonine + L-Alanine  (cyrosol)

3. N-Acetylmuramoyl-Ala amidohydrolase (rxn02875), EC 3.5.1.28
   H2O + N-Acetylmuramoyl-Ala ⇌ L-Alanine + N-Acetyl-D-muramoate  (cyrosol)

4. aminopeptidase (rxn12640)
   H2O + ala-L-glu-L ⇌ L-Alanine + L-Glutamate  (cyrosol)

5. aminopeptidase (rxn12634)
   H2O + gly-glu-L ⇌ Glycine + L-Glutamate  (cyrosol)

6. 4-Hydroxy-L-glutamate:2-oxoglutarate aminotransferase (rxn02339), EC 2.6.1.1
   2-Oxoglutarate + 4-Hydroxy-L-glutamate ⇌ L-Glutamate + 4-Hydroxy-2-oxoglutarate  (cyrosol)

7. 4-aminobutyrate/glutamate antiport (rxn10136)
   GABA [cyrosol] + L-Glutamate [extracellular] ⇌ L-Glutamate [cyrosol] + GABA [extracellular]

8. 10-Formyltetrahydrofolate:L-glutamate ligase (ADP-forming) (rxn01210), EC 6.3.2.12
   ATP + L-Glutamate + 10-Formyltetrahydrofolate → H+ + ADP + Phosphate + 10-Formyl-THF-L-glutamate  (cyrosol)

9. GramNegativeBiomass auto biomass (biomass0)
   0.211073 L-Threonine + 0.50987 Glycine + 40.1102 ATP + 0.00309647 CoA + 0.246697 L-Arginine + 0.0184952 TTP + 0.127801 L-Methionine + 35.5403 H2O + 0.427934 L-Alanine + 0.00309647 ACP + 0.00309647 NADP + 0.00309647 Pyridoxal phosphate + 0.00309647 Mg + 0.00309647 Menaquinone 8 + 0.135407 GTP + 0.00309647 NAD + 0.00309647 Riboflavin + 0.200831 L-Aspartate + 0.285438 L-Lysine + 0.010648 Dianteisoheptadecanoylphosphatidylglycerol + 0.00309647 Spermidine + 0.179456 L-Serine + 0.0841036 CTP + 0.184355 L-Proline + 0.00309647 K+ + 0.00309647 Zn2+ + 0.0250106 Bactoprenyl diphosphate + 0.0250106 Peptidoglycan polymer (n subunits) + 0.0761465 L-Cysteine + 0.00309647 Ubiquinone-8 + 0.219088 L-Glutamate + 0.219088 L-Glutamine + 0.0184952 dATP + 0.00309647 GSH + 0.375389 L-Leucine + 0.120677 L-Tyrosine + 0.00309647 Sulfate + 0.00309647 Tetrahydrofolate + 0.00309647 S-Adenosyl-L-methionine + Protein biosynthesis + 0.00309647 5-Methyltetrahydrofolate + 0.0908319 UTP + 0.00309647 10-Formyltetrahydrofolate + DNA replication + 0.200831 L-Asparagine + 0.010648 Isoheptadecanoylcardiolipin (B. subtilis) + 0.010648 Diisoheptadecanoylphosphatidylglycerol + 0.00309647 FAD + 0.010648 Anteisoheptadecanoylcardiolipin (B. subtilis) + 0.0472019 L-Tryptophan + 0.0135487 dCTP + 0.00309647 Calomide + 0.00309647 TPP + RNA transcription + 0.241799 L-Isoleucine + 0.154519 L-Phenylalanine + 0.010648 Dianteisoheptadecanoylphosphatidylethanolamine + 0.00309647 2-Demethylmenaquinone 8 + 0.0135487 dGTP + 0.0792636 L-Histidine + 0.00309647 Fe2+ + 0.00309647 fe3 + 0.00309647 Cl- + 0.00309647 Mn2+ + 0.010648 Diisoheptadecanoylphosphatidylethanolamine + 0.010648 phosphatidylethanolamine dioctadecanoyl + 0.352233 L-Valine + 0.00309647 Cu2+ + 0.00309647 Co2+ + 0.010648 Stearoylcardiolipin (B. subtilis) + 0.010648 Phosphatidylglycerol dioctadecanoyl + 0.00309647 Putrescine + 0.0250106 core oligosaccharide lipid A + 0.00309647 Siroheme + 0.00309647 Ca2+ + 0.00309647 Heme → 40 H+ + 40 ADP + 0.484606 PPi + 39.9969 Phosphate + 0.0250106 Peptidoglycan polymer (n-1 subunits) + 0.00309647 Dimethylbenzimidazole + 0.00309647 Cobinamide + 0.00309647 apo-ACP + Biomass  (cyrosol)

10. Peptidoglycan subunit synthesis (rxn10199)
   Peptidoglycan polymer (n-1 subunits) + Undecaprenyl-diphospho-N-acetylmuramoyl--N-acetylglucosamine-L-ala-D-glu-meso-2-6-diaminopimeloyl-D-ala-D-ala ⇌ Bactoprenyl diphosphate + Peptidoglycan polymer (n subunits)  (cyrosol)

11. aminopeptidase (rxn12637), EC 3.4.13.18
   H2O + gly-asp-L ⇌ Glycine + L-Aspartate  (cyrosol)

12. Gly-Cys aminopeptidase (rxn12844), EC 3.4.11.2
   H2O + Gly-Cys ⇌ Glycine + L-Cysteine  (cyrosol)

13. aminopeptidase (rxn12645)
   H2O + gly-asn-L ⇌ Glycine + L-Asparagine  (cyrosol)

14. Gly-Leu aminopeptidase (rxn12845), EC 3.4.11.2
   H2O + Gly-Leu ⇌ Glycine + L-Leucine  (cyrosol)

15. aminopeptidase (rxn12641), EC 3.4.13.18
   H2O + L-alanylglycine ⇌ Glycine + L-Alanine  (cyrosol)

16. aminopeptidase (rxn12646), EC 3.4.13.18
   H2O + Gly-Gln ⇌ Glycine + L-Glutamine  (cyrosol)

17. Gly-Phe aminopeptidase (rxn12846), EC 3.4.11.2
   H2O + Gly-Phe ⇌ Glycine + L-Phenylalanine  (cyrosol)

18. Gly-Try aminopeptidase (rxn12847), EC 3.4.11.2
   H2O + Gly-Tyr ⇌ Glycine + L-Tyrosine  (cyrosol)

19. aminopeptidase (rxn12635), EC 3.4.13.18
   H2O + Gly-Met ⇌ Glycine + L-Methionine  (cyrosol)

20. thiazole phosphate synthesis (rxn09310)
   ATP + 1-deoxy-D-xylulose5-phosphate + L-Cysteine + L-Tyrosine → CO2 + PPi + H2O + L-Alanine + 4-Hydroxy-benzylalcohol + AMP + 4-Methyl-5--2-phosphoethyl-thiazole  (cyrosol)

21. aminopeptidase (rxn12633), EC 3.4.13.18
   H2O + ala-L-asp-L ⇌ L-Alanine + L-Aspartate  (cyrosol)

22. aminopeptidase (rxn12642), EC 3.4.13.18
   H2O + Ala-His ⇌ L-Alanine + L-Histidine  (cyrosol)

23. aminopeptidase (rxn12639), EC 3.4.13.18
   H2O + Ala-Gln ⇌ L-Alanine + L-Glutamine  (cyrosol)

24. rxn05144
   Glyceraldehyde3-phosphate + L-Glutamine + D-Ribulose5-phosphate → 2 H+ + 3 H2O + Pyridoxal phosphate + Phosphate + L-Glutamate  (cyrosol)
   Genes: unknown gene

25. 4-hydroxy-benzyl-alcohol dehydrogenase (rxn12239)
   NAD + 4-Hydroxy-benzylalcohol → H+ + NADH + p-Hydroxybenzaldehyde  (cyrosol)
   Genes: unknown gene

26. Threonine dehydrogenase (rxn13847)
   L-Threonine + CoA → Glycine + Acetyl-CoA + H2  (cyrosol)
   Genes: unknown gene

27. Spermidine acetyltransferase (rxn09264), EC 2.3.1.57
   Acetyl-CoA + Spermidine → H+ + CoA + N1-Acetylspermidine  (cyrosol)

28. Acetyl-CoA:maltose O-acetyltransferase (rxn01133), EC 2.3.1.79
   Acetyl-CoA + Maltose → CoA + Acetyl-maltose  (cyrosol)

29. Acetyl-CoA:carbon-dioxide ligase (ADP-forming) (rxn06673), EC 6.4.1.2
   Acetyl-CoA + Carboxybiotin-carboxyl-carrier protein → Malonyl-CoA + Holo-[carboxylase]  (cyrosol)

30. fatty acid synthase (n-C16:1) (rxn10665)
   4 H+ + 3 NADPH + O2 + Malonyl-CoA + Myristic acid → CoA + CO2 + 3 H2O + 3 NADP + hexadecenoate  (cyrosol)
   Genes: unknown gene

31. fatty-acid--CoA ligase (hexadecenoate), peroxisomal (rxn09450), EC 6.2.1.3
   H+ + ATP + CoA + hexadecenoate → PPi + AMP + Hexadecenoyl-CoA  (cyrosol)

32. Fatty acid oxidation (n-C16:1) (rxn10663)
   ATP + 8 CoA + 7 H2O + 7 NAD + 6 FAD + hexadecenoate → 6 H+ + PPi + 7 NADH + 8 Acetyl-CoA + AMP + 6 FADH2  (cyrosol)
   Genes: unknown gene

33. rxn05938, EC 1.2.7.1
   H+ + CO2 + Acetyl-CoA + Reducedferredoxin ⇌ CoA + Pyruvate + Oxidizedferredoxin  (cyrosol)

34. Galactitol transport via PEP:Pyr PTS (rxn05567)
   Phosphoenolpyruvate [cyrosol] + Dulcose [extracellular] ⇌ Pyruvate [cyrosol] + Galactitol 1-phosphate [cyrosol]

35. pyruvate oxidase (rxn09167), EC 1.2.2.2
   H2O + Pyruvate + Ubiquinone-8 → Acetate + CO2 + Ubiquinol-8  (cyrosol)

36. 2-Acetolactate pyruvate-lyase (carboxylating) (rxn02185), EC 2.2.1.6
   ALCTT + TPP ⇌ Pyruvate + 2-Hydroxyethyl-ThPP  (cyrosol)

37. (S)-2-Aceto-2-hydroxybutanoate pyruvate-lyase (carboxylating) (rxn03194), EC 2.2.1.6
   2-Hydroxyethyl-ThPP + 2-Oxobutyrate ⇌ 2-Aceto-2-hydroxybutanoate + TPP  (cyrosol)

38. 2-oxoglutarate synthase (rev) (rxn05939), EC 1.2.7.3
   H+ + CO2 + Succinyl-CoA + Reducedferredoxin ⇌ CoA + 2-Oxoglutarate + Oxidizedferredoxin  (cyrosol)

39. Spermidine acetyltransferase (N8) (rxn09265), EC 2.3.1.57
   Acetyl-CoA + Spermidine → H+ + CoA + N8-Acetylspermidine  (cyrosol)

40. Acetoin dehydrogenase (rxn09953), EC 2.3.1.190
   CoA + NAD + ACTN ⇌ Acetaldehyde + H+ + NADH + Acetyl-CoA  (cyrosol)

41. biotin-carboxyl-carrier-protein:carbon-dioxide ligase (ADP-forming) (rxn06672), EC 6.3.4.14
   ATP + H2CO3 + Holo-[carboxylase] ⇌ H+ + ADP + Phosphate + Carboxybiotin-carboxyl-carrier protein  (cyrosol)

42. hydrogenase (ubiquinone-8: 2 protons) (rxn10118), EC 1.18.99.1
   2 H+ [cyrosol] + Ubiquinone-8 [cyrosol] + H2 [cyrosol] → 2 H+ [extracellular] + Ubiquinol-8 [cyrosol]

43. aldehyde dehydrogenase (glyoxylate, NAD) (rxn05734)
   H2O + NAD + Glyoxalate ⇌ 2 H+ + NADH + Oxalate  (cyrosol)

44. 10-methyl-trans-undec-2-enoyl-ACP:NAD+ oxidoreductase (A-specific) (rxn05448), EC 1.3.1.0
   H+ + NADH + 10-methyl-trans-undec-2-enoyl-ACP → NAD + 10-methyl-undecanoyl-ACP  (cyrosol)

45. 10-methyl-undecanoyl-ACP:malonyl-[acyl-carrier-protein] C-acyltransferase (decarboxylating) (rxn05425), EC 2.3.1.0
   H+ + 10-methyl-undecanoyl-ACP + Malonyl-acyl-carrierprotein- → CO2 + ACP + 12-methyl-3-oxo-tridecanoyl-ACP  (cyrosol)

46. 2-methylpropionyl-CoA:[acyl-carrier-protein] transferase (rxn05408), EC 2.3.1.0
   ACP + Isobutyryl-CoA ⇌ CoA + isobutyryl-ACP  (cyrosol)

47. 2-methylpropionyl-ACP:malonyl-[acyl-carrier-protein] C-acyltransferase (decarboxylating) (rxn05409), EC 2.3.1.0
   H+ + isobutyryl-ACP + Malonyl-acyl-carrierprotein- → CO2 + ACP + 4-methyl-3-oxo-pentanoyl-ACP  (cyrosol)

48. hexadecanoyl-ACP:[acyl-carrier-protein] transferase (rxn05458), EC 2.3.1.2
   CoA + hexadecanoyl-acp ⇌ ACP + Palmitoyl-CoA  (cyrosol)

49. palmitoyl-1-acylglycerol-3-phosphate O-acyltransferase (rxn10211), EC 2.3.1.51
   Palmitoyl-CoA + 1-hexadecanoyl-sn-glycerol 3-phosphate → CoA + 1,2-dihexadecanoyl-sn-glycerol 3-phosphate  (cyrosol)

50. CDP-diacylglycerol synthetase (n-C16:0) (rxn08309), EC 2.7.7.41
   CTP + 1,2-dihexadecanoyl-sn-glycerol 3-phosphate ⇌ PPi + CDP-1,2-dihexadecanoylglycerol  (cyrosol)

51. Phosphatidylserine syntase (n-C16:0) (rxn09208), EC 2.7.8.8
   L-Serine + CDP-1,2-dihexadecanoylglycerol → H+ + CMP + phosphatidylserine dihexadecanoyl  (cyrosol)

52. Phosphatidylserine decarboxylase (n-C16:0) (rxn09200), EC 4.1.1.65
   2 H+ + phosphatidylserine dihexadecanoyl ⇌ CO2 + phosphatidylethanolamine dihexadecanoyl  (cyrosol)

53. Phosphatidylglycerol synthase (n-C16:0) (rxn09111), EC 2.7.8.5
   Glycerol-3-phosphate + CDP-1,2-dihexadecanoylglycerol ⇌ CMP + Phosphatidylglycerophosphate dihexadecanoyl  (cyrosol)

54. phosphatidylglycerol phosphate phosphatase (n-C16:0) (rxn09104), EC 3.1.3.27
   H2O + Phosphatidylglycerophosphate dihexadecanoyl → H+ + Phosphate + Phosphatidylglycerol dihexadecanoyl  (cyrosol)

55. palmitoyl-cardiolipin synthase (rxn10334)
   2 Phosphatidylglycerol dihexadecanoyl ⇌ Glycerol + Palmitoylcardiolipin (B. subtilis)  (cyrosol)

56. isopentadecanoyl-cardiolipin synthase (rxn10340)
   2 Diisopentadecanoylphosphatidylglycerol ⇌ Isopentadecanoylcardiolipin (B. subtilis) + Glycerol  (cyrosol)

57. isoheptadecanoyl-cardiolipin synthase (rxn10337)
   2 Diisoheptadecanoylphosphatidylglycerol ⇌ Glycerol + Isoheptadecanoylcardiolipin (B. subtilis)  (cyrosol)

58. anteisoheptadecanoyl-cardiolipin synthase (rxn10338)
   2 Dianteisoheptadecanoylphosphatidylglycerol ⇌ Glycerol + Anteisoheptadecanoylcardiolipin (B. subtilis)  (cyrosol)

59. anteisopentadecanoyl-cardiolipin synthase (rxn10341)
   2 Dianteisopentadecanoylphosphatidylglycerol ⇌ Glycerol + Anteisopentadecanoylcardiolipin (B. subtilis)  (cyrosol)

60. myristoyl-cardiolipin synthase (rxn10335)
   2 Phosphatidylglycerol ditetradecanoyl ⇌ Glycerol + Myristoylcardiolipin (B. subtilis)  (cyrosol)

61. isohexadecanoyl-cardiolipin synthase (rxn10342)
   2 Diisohexadecanoylphosphatidylglycerol ⇌ Glycerol + Isohexadecanoylcardiolipin (B. subtilis)  (cyrosol)

62. isotetradecanoyl-cardiolipin synthase (rxn10339)
   2 Diisotetradecanoylphosphatidylglycerol ⇌ Glycerol + Isotetradecanoylcardiolipin (B. subtilis)  (cyrosol)

63. stearoyl-cardiolipin synthase (rxn10336)
   2 Phosphatidylglycerol dioctadecanoyl ⇌ Glycerol + Stearoylcardiolipin (B. subtilis)  (cyrosol)

64. 13-methyl-tetra-decanoyl-ACP:[acyl-carrier-protein] transferase (rxn05453), EC 2.3.1.0
   CoA + 13-methyl-tetra-decanoyl-ACP ⇌ ACP + fa3coa  (cyrosol)

65. isopentadecanoyl-1-acylglycerol-3-phosphate O-acyltransferase (rxn10217), EC 2.3.1.51
   fa3coa + 1-isopentadecanoyl-sn-glycerol 3-phosphate → CoA + 1,2-diisopentadecanoyl-sn-glycerol 3-phosphate  (cyrosol)

66. isopentadecanoyl-phosphatidate cytidylyltransferase (rxn10223), EC 2.7.7.41
   CTP + 1,2-diisopentadecanoyl-sn-glycerol 3-phosphate ⇌ PPi + CDP-1,2-diisopentadecanoylglycerol  (cyrosol)

67. isopentadecanoyl-CDPdiacylglycerol-serine O-phosphatidyltransferase (rxn10229), EC 2.7.8.8
   L-Serine + CDP-1,2-diisopentadecanoylglycerol → H+ + CMP + Diisopentadecanoylphosphatidylserine  (cyrosol)

68. isopentadecanoyl-phosphatidylserine decarboxylase (rxn10235), EC 4.1.1.65
   2 H+ + Diisopentadecanoylphosphatidylserine ⇌ CO2 + Diisopentadecanoylphosphatidylethanolamine  (cyrosol)

69. isopentadecanoyl-CDPdiacylglycerol:sn-glycerol-3-phosphate 3-phosphatidyltransferase (rxn10262), EC 2.7.8.5
   Glycerol-3-phosphate + CDP-1,2-diisopentadecanoylglycerol ⇌ CMP + Diisopentadecanoylphosphatidylglycerophosphate  (cyrosol)

70. isopentadecanoyl-Phosphatidylglycerophosphate phosphohydrolase (rxn10268), EC 3.1.3.27
   H2O + Diisopentadecanoylphosphatidylglycerophosphate → H+ + Phosphate + Diisopentadecanoylphosphatidylglycerol  (cyrosol)

71. 14-methyl-hexa-decanoyl-ACP:[acyl-carrier-protein] transferase (rxn05452), EC 2.3.1.0
   CoA + 14-methyl-hexa-decanoyl-ACP ⇌ fa12coa + ACP  (cyrosol)

72. anteisoheptadecanoyl-1-acylglycerol-3-phosphate O-acyltransferase (rxn10215), EC 2.3.1.51
   1-anteisoheptadecanoyl-sn-glycerol 3-phosphate + fa12coa → 1,2-dianteisoheptadecanoyl-sn-glycerol 3-phosphate + CoA  (cyrosol)

73. anteisoheptadecanoyl-phosphatidate cytidylyltransferase (rxn10221), EC 2.7.7.41
   1,2-dianteisoheptadecanoyl-sn-glycerol 3-phosphate + CTP ⇌ PPi + CDP-1,2-dianteisoheptadecanoylglycerol  (cyrosol)

74. anteisoheptadecanoyl-CDPdiacylglycerol-serine O-phosphatidyltransferase (rxn10227), EC 2.7.8.8
   L-Serine + CDP-1,2-dianteisoheptadecanoylglycerol → H+ + CMP + Dianteisoheptadecanoylphosphatidylserine  (cyrosol)

75. anteisoheptadecanoyl-phosphatidylserine decarboxylase (rxn10233), EC 4.1.1.65
   2 H+ + Dianteisoheptadecanoylphosphatidylserine ⇌ CO2 + Dianteisoheptadecanoylphosphatidylethanolamine  (cyrosol)

76. anteisoheptadecanoyl-CDPdiacylglycerol:sn-glycerol-3-phosphate 3-phosphatidyltransferase (rxn10260), EC 2.7.8.5
   Glycerol-3-phosphate + CDP-1,2-dianteisoheptadecanoylglycerol ⇌ CMP + Dianteisoheptadecanoylphosphatidylglycerophosphate  (cyrosol)

77. anteisoheptadecanoyl-Phosphatidylglycerophosphate phosphohydrolase (rxn10266), EC 3.1.3.27
   H2O + Dianteisoheptadecanoylphosphatidylglycerophosphate → H+ + Phosphate + Dianteisoheptadecanoylphosphatidylglycerol  (cyrosol)

78. anteisoheptadecanoyl-glycerol-3-phosphate O-acyltransferase (rxn10206), EC 2.3.1.15
   fa12coa + Glycerol-3-phosphate → 1-anteisoheptadecanoyl-sn-glycerol 3-phosphate + CoA  (cyrosol)
   Genes: unknown gene

79. stearyl-ACP:[acyl-carrier-protein] transferase (rxn05459), EC 2.3.1.3
   CoA + Octodecanoyl-ACP ⇌ ACP + strcoa  (cyrosol)

80. stearoyl-1-acylglycerol-3-phosphate O-acyltransferase (rxn10213), EC 2.3.1.51
   strcoa + 1-octadecanoyl-sn-glycerol 3-phosphate → CoA + 1,2-dioctadecanoyl-sn-glycerol 3-phosphate  (cyrosol)

81. CDP-diacylglycerol synthetase (n-C18:0) (rxn08311), EC 2.7.7.41
   CTP + 1,2-dioctadecanoyl-sn-glycerol 3-phosphate ⇌ PPi + CDP-1,2-dioctadecanoylglycerol  (cyrosol)

82. Phosphatidylserine syntase (n-C18:0) (rxn09210), EC 2.7.8.8
   L-Serine + CDP-1,2-dioctadecanoylglycerol → H+ + CMP + phosphatidylserine dioctadecanoyl  (cyrosol)

83. Phosphatidylserine decarboxylase (n-C18:0) (rxn09202), EC 4.1.1.65
   2 H+ + phosphatidylserine dioctadecanoyl ⇌ CO2 + phosphatidylethanolamine dioctadecanoyl  (cyrosol)

84. Phosphatidylglycerol synthase (n-C18:0) (rxn09113), EC 2.7.8.5
   Glycerol-3-phosphate + CDP-1,2-dioctadecanoylglycerol ⇌ CMP + Phosphatidylglycerophosphate dioctadecanoyl  (cyrosol)

85. phosphatidylglycerol phosphate phosphatase (n-C18:0) (rxn09106), EC 3.1.3.27
   H2O + Phosphatidylglycerophosphate dioctadecanoyl → H+ + Phosphate + Phosphatidylglycerol dioctadecanoyl  (cyrosol)

86. 3-methylbutanoyl-CoA:[acyl-carrier-protein] transferase (rxn05383), EC 2.3.1.0
   ACP + Isovaleryl-CoA ⇌ CoA + isovaleryl-ACP  (cyrosol)

87. 3-methylbutanoyl-ACP:malonyl-[acyl-carrier-protein] C-acyltransferase (decarboxylating) (rxn05384), EC 2.3.1.0
   H+ + Malonyl-acyl-carrierprotein- + isovaleryl-ACP → CO2 + ACP + 5-methyl-3-oxo-hexanoyl-ACP  (cyrosol)

88. 14-methyl-pentadecanoyl-ACP:[acyl-carrier-protein] transferase (rxn05456), EC 2.3.1.0
   CoA + 14-methyl-pentadecanoyl-ACP ⇌ ACP + fa6coa  (cyrosol)

89. isohexadecanoyl-1-acylglycerol-3-phosphate O-acyltransferase (rxn10219), EC 2.3.1.51
   1-isohexadecanoyl-sn-glycerol 3-phosphate + fa6coa → CoA + 1,2-diisohexadecanoyl-sn-glycerol 3-phosphate  (cyrosol)

90. isohexadecanoyl-phosphatidate cytidylyltransferase (rxn10225), EC 2.7.7.41
   1,2-diisohexadecanoyl-sn-glycerol 3-phosphate + CTP ⇌ PPi + CDP-1,2-diisohexadecanoylglycerol  (cyrosol)

91. isohexadecanoyl-CDPdiacylglycerol:sn-glycerol-3-phosphate 3-phosphatidyltransferase (rxn10264), EC 2.7.8.5
   CDP-1,2-diisohexadecanoylglycerol + Glycerol-3-phosphate ⇌ CMP + Diisohexadecanoylphosphatidylglycerophosphate  (cyrosol)

92. isohexadecanoyl-Phosphatidylglycerophosphate phosphohydrolase (rxn10270), EC 3.1.3.27
   H2O + Diisohexadecanoylphosphatidylglycerophosphate → H+ + Phosphate + Diisohexadecanoylphosphatidylglycerol  (cyrosol)

93. isohexadecanoyl-CDPdiacylglycerol-serine O-phosphatidyltransferase (rxn10231), EC 2.7.8.8
   L-Serine + CDP-1,2-diisohexadecanoylglycerol → H+ + CMP + Diisohexadecanoylphosphatidylserine  (cyrosol)

94. isohexadecanoyl-phosphatidylserine decarboxylase (rxn10237), EC 4.1.1.65
   2 H+ + Diisohexadecanoylphosphatidylserine ⇌ CO2 + Diisohexadecanoylphosphatidylethanolamine  (cyrosol)

95. 12-methyl-tridecanoyl-ACP:[acyl-carrier-protein] transferase (rxn05455), EC 2.3.1.0
   CoA + 12-methyl-tridecanoyl-ACP ⇌ ACP + fa1coa  (cyrosol)

96. isotetradecanoyl-1-acylglycerol-3-phosphate O-acyltransferase (rxn10216), EC 2.3.1.51
   fa1coa + 1-isotetradecanoyl-sn-glycerol 3-phosphate → CoA + 1,2-diisotetradecanoyl-sn-glycerol 3-phosphate  (cyrosol)

97. isotetradecanoyl-phosphatidate cytidylyltransferase (rxn10222), EC 2.7.7.41
   CTP + 1,2-diisotetradecanoyl-sn-glycerol 3-phosphate ⇌ PPi + CDP-1,2-diisotetradecanoylglycerol  (cyrosol)

98. isotetradecanoyl-CDPdiacylglycerol:sn-glycerol-3-phosphate 3-phosphatidyltransferase (rxn10261), EC 2.7.8.5
   Glycerol-3-phosphate + CDP-1,2-diisotetradecanoylglycerol ⇌ CMP + Diisotetradecanoylphosphatidylglycerophosphate  (cyrosol)

99. isotetradecanoyl-Phosphatidylglycerophosphate phosphohydrolase (rxn10267), EC 3.1.3.27
   H2O + Diisotetradecanoylphosphatidylglycerophosphate → H+ + Phosphate + Diisotetradecanoylphosphatidylglycerol  (cyrosol)

100. isotetradecanoyl-CDPdiacylglycerol-serine O-phosphatidyltransferase (rxn10228), EC 2.7.8.8
   L-Serine + CDP-1,2-diisotetradecanoylglycerol → H+ + CMP + Diisotetradecanoylphosphatidylserine  (cyrosol)

101. isotetradecanoyl-phosphatidylserine decarboxylase (rxn10234), EC 4.1.1.65
   2 H+ + Diisotetradecanoylphosphatidylserine ⇌ CO2 + Diisotetradecanoylphosphatidylethanolamine  (cyrosol)

102. 12-methyl-tetra-decanoyl-ACP:[acyl-carrier-protein] transferase (rxn05451), EC 2.3.1.0
   CoA + 12-methyl-tetra-decanoyl-ACP ⇌ ACP + fa4coa  (cyrosol)

103. anteisopentadecanoyl-1-acylglycerol-3-phosphate O-acyltransferase (rxn10218), EC 2.3.1.51
   fa4coa + 1-anteisopentadecanoyl-sn-glycerol 3-phosphate → CoA + 1,2-dianteisopentadecanoyl-sn-glycerol 3-phosphate  (cyrosol)

104. anteisopentadecanoyl-phosphatidate cytidylyltransferase (rxn10224), EC 2.7.7.41
   CTP + 1,2-dianteisopentadecanoyl-sn-glycerol 3-phosphate ⇌ PPi + CDP-1,2-dianteisopentadecanoylglycerol  (cyrosol)

105. anteisopentadecanoyl-CDPdiacylglycerol-serine O-phosphatidyltransferase (rxn10230), EC 2.7.8.8
   L-Serine + CDP-1,2-dianteisopentadecanoylglycerol → H+ + CMP + Dianteisopentadecanoylphosphatidylserine  (cyrosol)

106. anteisopentadecanoyl-phosphatidylserine decarboxylase (rxn10236), EC 4.1.1.65
   2 H+ + Dianteisopentadecanoylphosphatidylserine ⇌ CO2 + Dianteisopentadecanoylphosphatidylethanolamine  (cyrosol)

107. anteisopentadecanoyl-CDPdiacylglycerol:sn-glycerol-3-phosphate 3-phosphatidyltransferase (rxn10263), EC 2.7.8.5
   CDP-1,2-dianteisopentadecanoylglycerol + Glycerol-3-phosphate ⇌ CMP + Dianteisopentadecanoylphosphatidylglycerophosphate  (cyrosol)

108. anteisopentadecanoyl-Phosphatidylglycerophosphate phosphohydrolase (rxn10269), EC 3.1.3.27
   H2O + Dianteisopentadecanoylphosphatidylglycerophosphate → H+ + Phosphate + Dianteisopentadecanoylphosphatidylglycerol  (cyrosol)

109. 2-methylbutanoyl-CoA:[acyl-carrier-protein] transferase (rxn05358), EC 2.3.1.0
   ACP + 2-Methylbutyryl-CoA ⇌ CoA + 2-methylbutyryl-ACP  (cyrosol)

110. 4-methyl-3-oxo-hexanoyl-ACP:malonyl-[acyl-carrier-protein] C-acyltransferase (decarboxylating) (rxn05359), EC 2.3.1.0
   H+ + Malonyl-acyl-carrierprotein- + 2-methylbutyryl-ACP → CO2 + ACP + 4-methyl-3-oxo-hexanoyl-ACP  (cyrosol)

111. tetradecanoyl-ACP:[acyl-carrier-protein] transferase (rxn05457), EC 2.3.1.1
   CoA + Myristoyl-ACP ⇌ ACP + Myristoyl-CoA  (cyrosol)

112. myristoyl-1-acylglycerol-3-phosphate O-acyltransferase (rxn10212), EC 2.3.1.51
   1-tetradecanoyl-sn-glycerol 3-phosphate + Myristoyl-CoA → CoA + 1,2-ditetradecanoyl-sn-glycerol 3-phosphate  (cyrosol)

113. CDP-diacylglycerol synthetase (n-C14:0) (rxn08307), EC 2.7.7.41
   CTP + 1,2-ditetradecanoyl-sn-glycerol 3-phosphate ⇌ PPi + CDP-1,2-ditetradecanoylglycerol  (cyrosol)

114. Phosphatidylserine syntase (n-C14:0) (rxn09206), EC 2.7.8.8
   L-Serine + CDP-1,2-ditetradecanoylglycerol → H+ + CMP + phosphatidylserine ditetradecanoyl  (cyrosol)

115. Phosphatidylserine decarboxylase (n-C14:0) (rxn09198), EC 4.1.1.65
   2 H+ + phosphatidylserine ditetradecanoyl ⇌ CO2 + phosphatidylethanolamine ditetradecanoyl  (cyrosol)

116. Phosphatidylglycerol synthase (n-C14:0) (rxn09109), EC 2.7.8.5
   Glycerol-3-phosphate + CDP-1,2-ditetradecanoylglycerol ⇌ CMP + Phosphatidylglycerophosphate ditetradecanoyl  (cyrosol)

117. phosphatidylglycerol phosphate phosphatase (n-C14:0) (rxn09102), EC 3.1.3.27
   H2O + Phosphatidylglycerophosphate ditetradecanoyl → H+ + Phosphate + Phosphatidylglycerol ditetradecanoyl  (cyrosol)

118. 15-methyl-hexa-decanoyl-ACP:[acyl-carrier-protein] transferase (rxn05454), EC 2.3.1.0
   CoA + 15-methyl-hexa-decanoyl-ACP ⇌ ACP + fa11coa  (cyrosol)

119. isoheptadecanoyl-1-acylglycerol-3-phosphate O-acyltransferase (rxn10214), EC 2.3.1.51
   fa11coa + 1-isoheptadecanoyl-sn-glycerol 3-phosphate → CoA + 1,2-diisoheptadecanoyl-sn-glycerol 3-phosphate  (cyrosol)

120. isoheptadecanoyl-phosphatidate cytidylyltransferase (rxn10220), EC 2.7.7.41
   CTP + 1,2-diisoheptadecanoyl-sn-glycerol 3-phosphate ⇌ PPi + CDP-1,2-diisoheptadecanoylglycerol  (cyrosol)

121. isoheptadecanoyl-CDPdiacylglycerol:sn-glycerol-3-phosphate 3-phosphatidyltransferase (rxn10259), EC 2.7.8.5
   CDP-1,2-diisoheptadecanoylglycerol + Glycerol-3-phosphate ⇌ CMP + Diisoheptadecanoylphosphatidylglycerophosphate  (cyrosol)

122. isoheptadecanoyl-Phosphatidylglycerophosphate phosphohydrolase (rxn10265), EC 3.1.3.27
   H2O + Diisoheptadecanoylphosphatidylglycerophosphate → H+ + Phosphate + Diisoheptadecanoylphosphatidylglycerol  (cyrosol)

123. isoheptadecanoyl-CDPdiacylglycerol-serine O-phosphatidyltransferase (rxn10226), EC 2.7.8.8
   L-Serine + CDP-1,2-diisoheptadecanoylglycerol → H+ + CMP + Diisoheptadecanoylphosphatidylserine  (cyrosol)

124. isoheptadecanoyl-phosphatidylserine decarboxylase (rxn10232), EC 4.1.1.65
   2 H+ + Diisoheptadecanoylphosphatidylserine ⇌ CO2 + Diisoheptadecanoylphosphatidylethanolamine  (cyrosol)

125. isoheptadecanoyl-glycerol-3-phosphate O-acyltransferase (rxn10205), EC 2.3.1.15
   Glycerol-3-phosphate + fa11coa → CoA + 1-isoheptadecanoyl-sn-glycerol 3-phosphate  (cyrosol)
   Genes: unknown gene

126. acyl-[acyl-carrier-protein] synthetase  (n-C12:0) (rxn08020), EC 6.2.1.20
   H+ + ATP + ACP + ddca → PPi + AMP + Dodecanoyl-ACP  (cyrosol)
   Genes: unknown gene

127. 1-tetradecanoyl-sn-glycerol 3-phosphate O-acyltransferase (n-C12:0) (rxn08083), EC 2.3.1.51
   Dodecanoyl-ACP + 1-dodecanoyl-sn-glycerol 3-phosphate → ACP + 1,2-didodecanoyl-sn-glycerol 3-phosphate  (cyrosol)

128. CDP-diacylglycerol synthetase (n-C12:0) (rxn08306), EC 2.7.7.41
   CTP + 1,2-didodecanoyl-sn-glycerol 3-phosphate ⇌ PPi + CDP-1,2-didodecanoylglycerol  (cyrosol)

129. Phosphatidylglycerol synthase (n-C12:0) (rxn09108), EC 2.7.8.5
   Glycerol-3-phosphate + CDP-1,2-didodecanoylglycerol ⇌ CMP + Phosphatidylglycerophosphate didodecanoyl  (cyrosol)

130. phosphatidylglycerol phosphate phosphatase (n-C14:0) (rxn09101), EC 3.1.3.27
   H2O + Phosphatidylglycerophosphate didodecanoyl → H+ + Phosphate + Phosphatidylglycerol didodecanoyl  (cyrosol)

131. Phosphatidylserine syntase (n-C12:0) (rxn09205), EC 2.7.8.8
   L-Serine + CDP-1,2-didodecanoylglycerol → H+ + CMP + phosphatidylserine didodecanoyl  (cyrosol)

132. Phosphatidylserine decarboxylase (n-C12:0) (rxn09197), EC 4.1.1.65
   2 H+ + phosphatidylserine didodecanoyl ⇌ CO2 + phosphatidylethanolamine didodecanoyl  (cyrosol)

133. 4-methyl-3-oxo-hexanoyl-ACP:NADP+ oxidoreductase (rxn05360), EC 1.1.1.0
   H+ + NADPH + 4-methyl-3-oxo-hexanoyl-ACP ⇌ NADP + 4-methyl-3-hydroxy-hexanoyl-ACP  (cyrosol)

134. 4-methyl-3-hydroxy-hexanoyl-ACP hydro-lyase (rxn05361), EC 4.2.1.0
   4-methyl-3-hydroxy-hexanoyl-ACP → H2O + 4-methyl-trans-hex-2-enoyl-ACP  (cyrosol)
   Genes: unknown gene

135. 4-methyl-trans-hex-2-enoyl-ACP:NAD+ oxidoreductase (A-specific) (rxn05433), EC 1.3.1.0
   H+ + NADH + 4-methyl-trans-hex-2-enoyl-ACP → NAD + 4-methyl-hexanoyl-ACP  (cyrosol)

136. 4-methyl-hexanoyl-ACP:malonyl-[acyl-carrier-protein] C-acyltransferase (decarboxylating) (rxn05363), EC 2.3.1.0
   H+ + Malonyl-acyl-carrierprotein- + 4-methyl-hexanoyl-ACP → CO2 + ACP + 6-methyl-3-oxo-octanoyl-ACP  (cyrosol)

137. 6-methyl-3-oxo-octanoyl-ACP:NADP+ oxidoreductase (rxn05364), EC 1.1.1.0
   H+ + NADPH + 6-methyl-3-oxo-octanoyl-ACP ⇌ NADP + 6-methyl-3-hydroxy-octanoyl-ACP  (cyrosol)

138. 6-methyl-3-hydroxy-octanoyl-ACP hydro-lyase (rxn05365), EC 4.2.1.0
   6-methyl-3-hydroxy-octanoyl-ACP → H2O + 6-methyl-trans-oct-2-enoyl-ACP  (cyrosol)
   Genes: unknown gene

139. 6-methyl-trans-oct-2-enoyl-ACP:NAD+ oxidoreductase (A-specific) (rxn05434), EC 1.3.1.0
   H+ + NADH + 6-methyl-trans-oct-2-enoyl-ACP → NAD + 6-methyl-octanoyl-ACP  (cyrosol)

140. 6-methyl-octanoyl-ACP:malonyl-[acyl-carrier-protein] C-acyltransferase (decarboxylating) (rxn05367), EC 2.3.1.0
   H+ + Malonyl-acyl-carrierprotein- + 6-methyl-octanoyl-ACP → CO2 + ACP + 8-methyl-3-oxo-decanoyl-ACP  (cyrosol)

141. 8-methyl-3-oxo-decanoyl-ACP:NADP+ oxidoreductase (rxn05368), EC 1.1.1.0
   H+ + NADPH + 8-methyl-3-oxo-decanoyl-ACP ⇌ NADP + 8-methyl-3-hydroxy-decanoyl-ACP  (cyrosol)

142. 8-methyl-3-hydroxy-decanoyl-ACP hydro-lyase (rxn05369), EC 4.2.1.0
   8-methyl-3-hydroxy-decanoyl-ACP → H2O + 8-methyl-trans-dec-2-enoyl-ACP  (cyrosol)
   Genes: unknown gene

143. 8-methyl-trans-dec-2-enoyl-ACP:NAD+ oxidoreductase (A-specific) (rxn05435), EC 1.3.1.0
   H+ + NADH + 8-methyl-trans-dec-2-enoyl-ACP → NAD + 8-methyl-decanoyl-ACP  (cyrosol)

144. 8-methyl-decanoyl-ACP:malonyl-[acyl-carrier-protein] C-acyltransferase (decarboxylating) (rxn05371), EC 2.3.1.0
   H+ + Malonyl-acyl-carrierprotein- + 8-methyl-decanoyl-ACP → CO2 + ACP + 10-methyl-3-oxo-dodecanoyl-ACP  (cyrosol)

145. 10-methyl-3-oxo-dodecanoyl-ACP:NADP+ oxidoreductase (rxn05372), EC 1.1.1.0
   H+ + NADPH + 10-methyl-3-oxo-dodecanoyl-ACP ⇌ NADP + 10-methyl-3-hydroxy-dodecanoyl-ACP  (cyrosol)

146. 10-methyl-3-hydroxy-dodecanoyl-ACP hydro-lyase (rxn05373), EC 4.2.1.0
   10-methyl-3-hydroxy-dodecanoyl-ACP → H2O + 10-methyl-trans-dodec-2-enoyl-ACP  (cyrosol)
   Genes: unknown gene

147. 10-methyl-trans-dodec-2-enoyl-ACP:NAD+ oxidoreductase (A-specific) (rxn05436), EC 1.3.1.0
   H+ + NADH + 10-methyl-trans-dodec-2-enoyl-ACP → NAD + 10-methyl-dodecanoyl-ACP  (cyrosol)

148. 10-methyl-dodecanoyl-ACP:malonyl-[acyl-carrier-protein] C-acyltransferase (decarboxylating) (rxn05375), EC 2.3.1.0
   H+ + Malonyl-acyl-carrierprotein- + 10-methyl-dodecanoyl-ACP → CO2 + ACP + 12-methyl-3-oxo-tetra-decanoyl-ACP  (cyrosol)

149. 12-methyl-3-oxo-tetra-decanoyl-ACP:NADP+ oxidoreductase (rxn05376), EC 1.1.1.0
   H+ + NADPH + 12-methyl-3-oxo-tetra-decanoyl-ACP ⇌ NADP + 12-methyl-3-hydroxy-tetra-decanoyl-ACP  (cyrosol)

150. 12-methyl-3-hydroxy-tetra-decanoyl-ACP hydro-lyase (rxn05377), EC 4.2.1.0
   12-methyl-3-hydroxy-tetra-decanoyl-ACP → H2O + 12-methyl-trans-tetra-dec-2-enoyl-ACP  (cyrosol)
   Genes: unknown gene

151. 12-methyl-trans-tetra-dec-2-enoyl-ACP:NAD+ oxidoreductase (A-specific) (rxn05437), EC 1.3.1.0
   H+ + NADH + 12-methyl-trans-tetra-dec-2-enoyl-ACP → NAD + 12-methyl-tetra-decanoyl-ACP  (cyrosol)

152. 12-methyl-tetra-decanoyl-ACP:malonyl-[acyl-carrier-protein] C-acyltransferase (decarboxylating) (rxn05379), EC 2.3.1.0
   H+ + Malonyl-acyl-carrierprotein- + 12-methyl-tetra-decanoyl-ACP → CO2 + ACP + 14-methyl-3-oxo-hexa-decanoyl-ACP  (cyrosol)

153. 14-methyl-3-oxo-hexa-decanoyl-ACP:NADP+ oxidoreductase (rxn05380), EC 1.1.1.0
   H+ + NADPH + 14-methyl-3-oxo-hexa-decanoyl-ACP ⇌ NADP + 14-methyl-3-hydroxy-hexa-decanoyl-ACP  (cyrosol)

154. 14-methyl-3-hydroxy-hexa-decanoyl-ACP hydro-lyase (rxn05381), EC 4.2.1.0
   14-methyl-3-hydroxy-hexa-decanoyl-ACP → H2O + 14-methyl-trans-hexa-dec-2-enoyl-ACP  (cyrosol)
   Genes: unknown gene

155. 14-methyl-trans-hexa-dec-2-enoyl-ACP:NAD+ oxidoreductase (A-specific) (rxn05438), EC 1.3.1.0
   H+ + NADH + 14-methyl-trans-hexa-dec-2-enoyl-ACP → NAD + 14-methyl-hexa-decanoyl-ACP  (cyrosol)

156. 5-methyl-3-oxo-hexanoyl-ACP:NADP+ oxidoreductase (rxn05385), EC 1.1.1.0
   H+ + NADPH + 5-methyl-3-oxo-hexanoyl-ACP ⇌ NADP + 5-methyl-3-hydroxy-hexanoyl-ACP  (cyrosol)

157. 5-methyl-3-hydroxy-hexanoyl-ACP hydro-lyase (rxn05386), EC 4.2.1.0
   5-methyl-3-hydroxy-hexanoyl-ACP → H2O + 5-methyl-trans-hex-2-enoyl-ACP  (cyrosol)
   Genes: unknown gene

158. 5-methyl-trans-hex-2-enoyl-ACP:NAD+ oxidoreductase (A-specific) (rxn05439), EC 1.3.1.0
   H+ + NADH + 5-methyl-trans-hex-2-enoyl-ACP → NAD + 5-methyl-hexanoyl-ACP  (cyrosol)

159. 5-methyl-hexanoyl-ACP:malonyl-[acyl-carrier-protein] C-acyltransferase (decarboxylating) (rxn05388), EC 2.3.1.0
   H+ + Malonyl-acyl-carrierprotein- + 5-methyl-hexanoyl-ACP → CO2 + ACP + 7-methyl-3-oxo-octanoyl-ACP  (cyrosol)

160. 7-methyl-3-oxo-octanoyl-ACP:NADP+ oxidoreductase (rxn05389), EC 1.1.1.0
   H+ + NADPH + 7-methyl-3-oxo-octanoyl-ACP ⇌ NADP + 7-methyl-3-hydroxy-octanoyl-ACP  (cyrosol)

161. 7-methyl-3-hydroxy-octanoyl-ACP hydro-lyase (rxn05390), EC 4.2.1.0
   7-methyl-3-hydroxy-octanoyl-ACP → H2O + 7-methyl-trans-oct-2-enoyl-ACP  (cyrosol)
   Genes: unknown gene

162. 7-methyl-trans-oct-2-enoyl-ACP:NAD+ oxidoreductase (A-specific) (rxn05440), EC 1.3.1.0
   H+ + NADH + 7-methyl-trans-oct-2-enoyl-ACP → NAD + 7-methyl-octanoyl-ACP  (cyrosol)

163. 7-methyl-octanoyl-ACP:malonyl-[acyl-carrier-protein] C-acyltransferase (decarboxylating) (rxn05392), EC 2.3.1.0
   H+ + Malonyl-acyl-carrierprotein- + 7-methyl-octanoyl-ACP → CO2 + ACP + 9-methyl-3-oxo-decanoyl-ACP  (cyrosol)

164. 9-methyl-3-oxo-decanoyl-ACP:NADP+ oxidoreductase (rxn05393), EC 1.1.1.0
   H+ + NADPH + 9-methyl-3-oxo-decanoyl-ACP ⇌ NADP + 9-methyl-3-hydroxy-decanoyl-ACP  (cyrosol)

165. 9-methyl-3-hydroxy-decanoyl-ACP hydro-lyase (rxn05394), EC 4.2.1.0
   9-methyl-3-hydroxy-decanoyl-ACP → H2O + 9-methyl-trans-dec-2-enoyl-ACP  (cyrosol)
   Genes: unknown gene

166. 9-methyl-trans-dec-2-enoyl-ACP:NAD+ oxidoreductase (A-specific) (rxn05441), EC 1.3.1.0
   H+ + NADH + 9-methyl-trans-dec-2-enoyl-ACP → NAD + 9-methyl-decanoyl-ACP  (cyrosol)

167. 9-methyl-decanoyl-ACP:malonyl-[acyl-carrier-protein] C-acyltransferase (decarboxylating) (rxn05396), EC 2.3.1.0
   H+ + Malonyl-acyl-carrierprotein- + 9-methyl-decanoyl-ACP → CO2 + ACP + 11-methyl-3-oxo-dodecanoyl-ACP  (cyrosol)

168. 11-methyl-3-oxo-dodecanoyl-ACP:NADP+ oxidoreductase (rxn05397), EC 1.1.1.0
   H+ + NADPH + 11-methyl-3-oxo-dodecanoyl-ACP ⇌ NADP + 11-methyl-3-hydroxy-dodecanoyl-ACP  (cyrosol)

169. 11-methyl-3-hydroxy-dodecanoyl-ACP hydro-lyase (rxn05398), EC 4.2.1.0
   11-methyl-3-hydroxy-dodecanoyl-ACP → H2O + 11-methyl-trans-dodec-2-enoyl-ACP  (cyrosol)
   Genes: unknown gene

170. 11-methyl-trans-dodec-2-enoyl-ACP:NAD+ oxidoreductase (A-specific) (rxn05442), EC 1.3.1.0
   H+ + NADH + 11-methyl-trans-dodec-2-enoyl-ACP → NAD + 11-methyl-dodecanoyl-ACP  (cyrosol)

171. 11-methyl-dodecanoyl-ACP:malonyl-[acyl-carrier-protein] C-acyltransferase (decarboxylating) (rxn05400), EC 2.3.1.0
   H+ + Malonyl-acyl-carrierprotein- + 11-methyl-dodecanoyl-ACP → CO2 + ACP + 13-methyl-3-oxo-tetra-decanoyl-ACP  (cyrosol)

172. 13-methyl-3-oxo-tetra-decanoyl-ACP:NADP+ oxidoreductase (rxn05401), EC 1.1.1.0
   H+ + NADPH + 13-methyl-3-oxo-tetra-decanoyl-ACP ⇌ NADP + 13-methyl-3-hydroxy-tetra-decanoyl-ACP  (cyrosol)

173. 13-methyl-3-hydroxy-tetra-decanoyl-ACP hydro-lyase (rxn05402), EC 4.2.1.0
   13-methyl-3-hydroxy-tetra-decanoyl-ACP → H2O + 13-methyl-trans-tetra-dec-2-enoyl-ACP  (cyrosol)
   Genes: unknown gene

174. 13-methyl-trans-tetra-dec-2-enoyl-ACP:NAD+ oxidoreductase (A-specific) (rxn05443), EC 1.3.1.0
   H+ + NADH + 13-methyl-trans-tetra-dec-2-enoyl-ACP → NAD + 13-methyl-tetra-decanoyl-ACP  (cyrosol)

175. 13-methyl-tetra-decanoyl-ACP:malonyl-[acyl-carrier-protein] C-acyltransferase (decarboxylating) (rxn05404), EC 2.3.1.0
   H+ + Malonyl-acyl-carrierprotein- + 13-methyl-tetra-decanoyl-ACP → CO2 + ACP + 15-methyl-3-oxo-hexa-decanoyl-ACP  (cyrosol)

176. 15-methyl-3-oxo-hexa-decanoyl-ACP:NADP+ oxidoreductase (rxn05405), EC 1.1.1.0
   H+ + NADPH + 15-methyl-3-oxo-hexa-decanoyl-ACP ⇌ NADP + 15-methyl-3-hydroxy-hexa-decanoyl-ACP  (cyrosol)

177. 15-methyl-3-hydroxy-hexa-decanoyl-ACP hydro-lyase (rxn05406), EC 4.2.1.0
   15-methyl-3-hydroxy-hexa-decanoyl-ACP → H2O + 15-methyl-trans-hexa-dec-2-enoyl-ACP  (cyrosol)
   Genes: unknown gene

178. 15-methyl-trans-hexa-dec-2-enoyl-ACP:NAD+ oxidoreductase (A-specific) (rxn05444), EC 1.3.1.0
   H+ + NADH + 15-methyl-trans-hexa-dec-2-enoyl-ACP → NAD + 15-methyl-hexa-decanoyl-ACP  (cyrosol)

179. 4-methyl-3-oxo-pentanoyl-ACP:NADP+ oxidoreductase (rxn05410), EC 1.1.1.0
   H+ + NADPH + 4-methyl-3-oxo-pentanoyl-ACP ⇌ NADP + 4-methyl-3-hydroxy-pentanoyl-ACP  (cyrosol)

180. 12-methyl-3-oxo-tridecanoyl-ACP:NADP+ oxidoreductase (rxn05426), EC 1.1.1.0
   H+ + NADPH + 12-methyl-3-oxo-tridecanoyl-ACP ⇌ NADP + 12-methyl-3-hydroxy-tridecanoyl-ACP  (cyrosol)

181. NCAIR synthetase and NCAIR mutase (rxn05229)
   ATP + AIR + H2CO3 → H+ + ADP + Phosphate + 5'-Phosphoribosyl-4-carboxy-5-aminoimidazole  (cyrosol)

182. L-rhamnose transport via proton symport (rxn05646)
   H+ [extracellular] + L-Rhamnose [extracellular] ⇌ H+ [cyrosol] + L-Rhamnose [cyrosol]

183. Vitamin ABC transport (rxn05187)
   ATP [cyrosol] + H2O [cyrosol] + Vitamin B12 [extracellular] → H+ [cyrosol] + ADP [cyrosol] + Phosphate [cyrosol] + Vitamin B12 [cyrosol]

184. INSt2r (rxn05316)
   H+ [extracellular] + Inosine [extracellular] ⇌ H+ [cyrosol] + Inosine [cyrosol]

185. Orthophosphate-ABC transport (rxn05145), EC 3.6.3.27
   ATP [cyrosol] + H2O [cyrosol] + Phosphate [extracellular] ⇌ H+ [cyrosol] + ADP [cyrosol] + 2 Phosphate [cyrosol]

186. 3-Oxooctodecanoyl-ACP:malonyl-[acyl-carrier-protein] C-acyltransferase (decarboxylating) (rxn05460), EC 2.3.1.0
   H+ + hexadecanoyl-acp + Malonyl-acyl-carrierprotein- → CO2 + ACP + 3-Oxooctodecanoyl-ACP  (cyrosol)

187. 3-Hydroxyoctodecanoyl-ACP:NADP+ oxidoreductase (rxn05461), EC 1.1.1.0
   H+ + NADPH + 3-Oxooctodecanoyl-ACP ⇌ NADP + 3-Hydroxyoctodecanoyl-ACP  (cyrosol)

188. NADH dehydrogenase (ubiquinone-8 & 3.5 protons) (rxn10122), EC 1.6.5.3
   4.5 H+ [cyrosol] + NADH [cyrosol] + Ubiquinone-8 [cyrosol] ⇌ NAD [cyrosol] + 3.5 H+ [extracellular] + Ubiquinol-8 [cyrosol]

189. LYSt3r (rxn05305)
   H+ [extracellular] + L-Lysine [cyrosol] ⇌ H+ [cyrosol] + L-Lysine [extracellular]

190. Spermidine-ABC transport (rxn05175), EC 3.6.3.31
   ATP [cyrosol] + H2O [cyrosol] + Spermidine [extracellular] → H+ [cyrosol] + ADP [cyrosol] + Phosphate [cyrosol] + Spermidine [cyrosol]

191. NAD kinase (dTTP) (rxn10060), EC 2.7.1.23
   TTP + NAD ⇌ NADP + dTDP  (cyrosol)

192. Superoxide:superoxide oxidoreductase (rxn00206), EC 1.15.1.1
   2 O2- → O2 + H2O2  (cyrosol)

193. Guanosine ion-coupled transport (rxn05204)
   H+ [extracellular] + Guanosine [extracellular] ⇌ H+ [cyrosol] + Guanosine [cyrosol]

194. potassium transport out via proton antiport (rxn05596), EC 2.A.37.-.-
   H+ [extracellular] + K+ [cyrosol] ⇌ H+ [cyrosol] + K+ [extracellular]